ecModel_batch (SysBioChalmers/EnzymeConstrained_humanModels): O-glycan metabolism
Organism: Homo sapiens
44 reactions and 22 genes.

1. (arm) (arm_HMR_7436)
   [protein]-L-serine + UDP-N-acetyl-D-galactosamine → pmet_HMR_7436  (Golgi apparatus)
   Genes: GALNT7 or GALNT18 or GALNT3 or GALNT12 or GALNT5 or GALNT6 or GALNT1 or GALNT2 or GALNT13 or GALNT14 or GALNT10 or GALNT11 or GALNT4

2. (No1) (HMR_7436No1)
   pmet_HMR_7436 [Golgi apparatus] + 8.0051e-05 prot_Q86SF2 [extracellular] → H+ [Golgi apparatus] + Tn-antigen [Golgi apparatus] + UDP [Golgi apparatus]
   Genes: GALNT7

3. (No1) (HMR_7174No1)
   Tn-antigen [Golgi apparatus] + UDP-N-acetylglucosamine [Golgi apparatus] + 3.9739 prot_Q6ZMB0 [extracellular] → core 3 [Golgi apparatus] + H+ [Golgi apparatus] + UDP [Golgi apparatus]
   Genes: B3GNT6

4. (No1) (HMR_7175No1)
   core 3 [Golgi apparatus] + UDP-N-acetylglucosamine [Golgi apparatus] + 0.42889 prot_O95395 [extracellular] → core 4 [Golgi apparatus] + H+ [Golgi apparatus] + UDP [Golgi apparatus]
   Genes: GCNT3

5. (arm) (arm_HMR_7180)
   Tn-antigen + UDP-N-acetylglucosamine → pmet_HMR_7180  (Golgi apparatus)
   Genes: GCNT3 or GCNT1

6. (No1) (HMR_7180No1)
   0.42889 prot_O95395 [extracellular] + pmet_HMR_7180 [Golgi apparatus] → G00031 [Golgi apparatus] + H+ [Golgi apparatus] + UDP [Golgi apparatus]
   Genes: GCNT3

7. (No1) (HMR_7181No1)
   G00031 [Golgi apparatus] + UDP-galactose [Golgi apparatus] + 5.4616e-08 prot_O43286 [extracellular] → G00032 [Golgi apparatus] + H+ [Golgi apparatus] + UDP [Golgi apparatus]
   Genes: B4GALT5

8. (No2) (HMR_7180No2)
   pmet_HMR_7180 [Golgi apparatus] + 0.42889 prot_Q02742 [extracellular] → G00031 [Golgi apparatus] + H+ [Golgi apparatus] + UDP [Golgi apparatus]
   Genes: GCNT1

9. (arm) (arm_HMR_7438)
   Tn-antigen + UDP-galactose → pmet_HMR_7438  (Golgi apparatus)
   Genes: C1GALT1 or C1GALT1C1

10. (No1) (HMR_7438No1)
   pmet_HMR_7438 [Golgi apparatus] + 119.048 prot_Q9NS00 [extracellular] → H+ [Golgi apparatus] + T-antigen [Golgi apparatus] + UDP [Golgi apparatus]
   Genes: C1GALT1

11. (arm) (arm_HMR_7171)
   CMP-N-acetylneuraminate + T-antigen → pmet_HMR_7171  (Golgi apparatus)
   Genes: ST3GAL1 or ST3GAL4 or ST3GAL2

12. (No1) (HMR_7171No1)
   pmet_HMR_7171 [Golgi apparatus] + 8.6806e-06 prot_Q11201 [extracellular] → CMP [Golgi apparatus] + H+ [Golgi apparatus] + sialyl-T antigen [Golgi apparatus]
   Genes: ST3GAL1

13. (No2) (HMR_7171No2)
   pmet_HMR_7171 [Golgi apparatus] + 0.00047081 prot_Q11206 [extracellular] → CMP [Golgi apparatus] + H+ [Golgi apparatus] + sialyl-T antigen [Golgi apparatus]
   Genes: ST3GAL4

14. (No3) (HMR_7171No3)
   pmet_HMR_7171 [Golgi apparatus] + 8.6806e-06 prot_Q16842 [extracellular] → CMP [Golgi apparatus] + H+ [Golgi apparatus] + sialyl-T antigen [Golgi apparatus]
   Genes: ST3GAL2

15. (arm) (arm_HMR_7440)
   T-antigen + UDP-N-acetylglucosamine → pmet_HMR_7440  (Golgi apparatus)
   Genes: GCNT3 or GCNT1

16. (No1) (HMR_7440No1)
   0.42889 prot_O95395 [extracellular] + pmet_HMR_7440 [Golgi apparatus] → core 2 [Golgi apparatus] + H+ [Golgi apparatus] + UDP [Golgi apparatus]
   Genes: GCNT3

17. (No2) (HMR_7440No2)
   0.42889 prot_Q02742 [extracellular] + pmet_HMR_7440 [Golgi apparatus] → core 2 [Golgi apparatus] + H+ [Golgi apparatus] + UDP [Golgi apparatus]
   Genes: GCNT1

18. (No2) (HMR_7438No2)
   pmet_HMR_7438 [Golgi apparatus] + 119.048 prot_Q96EU7 [extracellular] → H+ [Golgi apparatus] + T-antigen [Golgi apparatus] + UDP [Golgi apparatus]
   Genes: C1GALT1C1

19. (No1) (HMR_8257No1)
   Tn-antigen [Golgi apparatus] + UDP-N-acetylglucosamine [Golgi apparatus] + 0.42889 prot_Q02742 [extracellular] → core 6 [Golgi apparatus] + H+ [Golgi apparatus] + UDP [Golgi apparatus]
   Genes: GCNT1

20. (No2) (HMR_7436No2)
   pmet_HMR_7436 [Golgi apparatus] + 8.0051e-05 prot_Q6P9A2 [extracellular] → H+ [Golgi apparatus] + Tn-antigen [Golgi apparatus] + UDP [Golgi apparatus]
   Genes: GALNT18

21. (No3) (HMR_7436No3)
   pmet_HMR_7436 [Golgi apparatus] + 8.0051e-05 prot_Q14435 [extracellular] → H+ [Golgi apparatus] + Tn-antigen [Golgi apparatus] + UDP [Golgi apparatus]
   Genes: GALNT3

22. (No4) (HMR_7436No4)
   pmet_HMR_7436 [Golgi apparatus] + 8.0051e-05 prot_Q8IXK2 [extracellular] → H+ [Golgi apparatus] + Tn-antigen [Golgi apparatus] + UDP [Golgi apparatus]
   Genes: GALNT12

23. (No5) (HMR_7436No5)
   pmet_HMR_7436 [Golgi apparatus] + 8.0051e-05 prot_Q7Z7M9 [extracellular] → H+ [Golgi apparatus] + Tn-antigen [Golgi apparatus] + UDP [Golgi apparatus]
   Genes: GALNT5

24. (No6) (HMR_7436No6)
   pmet_HMR_7436 [Golgi apparatus] + 8.0051e-05 prot_Q8NCL4 [extracellular] → H+ [Golgi apparatus] + Tn-antigen [Golgi apparatus] + UDP [Golgi apparatus]
   Genes: GALNT6

25. (No7) (HMR_7436No7)
   pmet_HMR_7436 [Golgi apparatus] + 8.0051e-05 prot_Q10472 [extracellular] → H+ [Golgi apparatus] + Tn-antigen [Golgi apparatus] + UDP [Golgi apparatus]
   Genes: GALNT1

26. (No8) (HMR_7436No8)
   pmet_HMR_7436 [Golgi apparatus] + 8.0051e-05 prot_Q10471 [extracellular] → H+ [Golgi apparatus] + Tn-antigen [Golgi apparatus] + UDP [Golgi apparatus]
   Genes: GALNT2

27. (No9) (HMR_7436No9)
   pmet_HMR_7436 [Golgi apparatus] + 8.0051e-05 prot_Q8IUC8 [extracellular] → H+ [Golgi apparatus] + Tn-antigen [Golgi apparatus] + UDP [Golgi apparatus]
   Genes: GALNT13

28. (No10) (HMR_7436No10)
   pmet_HMR_7436 [Golgi apparatus] + 8.0051e-05 prot_Q96FL9 [extracellular] → H+ [Golgi apparatus] + Tn-antigen [Golgi apparatus] + UDP [Golgi apparatus]
   Genes: GALNT14

29. (No11) (HMR_7436No11)
   pmet_HMR_7436 [Golgi apparatus] + 8.0051e-05 prot_Q86SR1 [extracellular] → H+ [Golgi apparatus] + Tn-antigen [Golgi apparatus] + UDP [Golgi apparatus]
   Genes: GALNT10

30. (No12) (HMR_7436No12)
   pmet_HMR_7436 [Golgi apparatus] + 8.0051e-05 prot_Q8NCW6 [extracellular] → H+ [Golgi apparatus] + Tn-antigen [Golgi apparatus] + UDP [Golgi apparatus]
   Genes: GALNT11

31. (No13) (HMR_7436No13)
   pmet_HMR_7436 [Golgi apparatus] + 8.0051e-05 prot_Q8N4A0 [extracellular] → H+ [Golgi apparatus] + Tn-antigen [Golgi apparatus] + UDP [Golgi apparatus]
   Genes: GALNT4

32. Galnac Transferase, Golgi Apparatus (arm) (arm_GALNTg)
   UDP-N-acetyl-D-galactosamine + Protein-Linked Serine Or Threonine Residue (O-Glycosylation Site) → pmet_GALNTg  (Golgi apparatus)
   Genes: GALNT7 or GALNT3 or GALNT12 or GALNT5 or GALNT6 or GALNT1 or GALNT2 or GALNT13 or GALNT14 or GALNT10 or GALNT11 or GALNT4

33. Galnac Transferase, Golgi Apparatus (No1) (GALNTgNo1)
   8.0051e-05 prot_Q86SF2 [extracellular] + pmet_GALNTg [Golgi apparatus] → H+ [Golgi apparatus] + Tn-antigen [Golgi apparatus] + UDP [Golgi apparatus]
   Genes: GALNT7

34. Galnac Transferase, Golgi Apparatus (No2) (GALNTgNo2)
   8.0051e-05 prot_Q14435 [extracellular] + pmet_GALNTg [Golgi apparatus] → H+ [Golgi apparatus] + Tn-antigen [Golgi apparatus] + UDP [Golgi apparatus]
   Genes: GALNT3

35. Galnac Transferase, Golgi Apparatus (No3) (GALNTgNo3)
   8.0051e-05 prot_Q8IXK2 [extracellular] + pmet_GALNTg [Golgi apparatus] → H+ [Golgi apparatus] + Tn-antigen [Golgi apparatus] + UDP [Golgi apparatus]
   Genes: GALNT12

36. Galnac Transferase, Golgi Apparatus (No4) (GALNTgNo4)
   8.0051e-05 prot_Q7Z7M9 [extracellular] + pmet_GALNTg [Golgi apparatus] → H+ [Golgi apparatus] + Tn-antigen [Golgi apparatus] + UDP [Golgi apparatus]
   Genes: GALNT5

37. Galnac Transferase, Golgi Apparatus (No5) (GALNTgNo5)
   8.0051e-05 prot_Q8NCL4 [extracellular] + pmet_GALNTg [Golgi apparatus] → H+ [Golgi apparatus] + Tn-antigen [Golgi apparatus] + UDP [Golgi apparatus]
   Genes: GALNT6

38. Galnac Transferase, Golgi Apparatus (No6) (GALNTgNo6)
   8.0051e-05 prot_Q10472 [extracellular] + pmet_GALNTg [Golgi apparatus] → H+ [Golgi apparatus] + Tn-antigen [Golgi apparatus] + UDP [Golgi apparatus]
   Genes: GALNT1

39. Galnac Transferase, Golgi Apparatus (No7) (GALNTgNo7)
   8.0051e-05 prot_Q10471 [extracellular] + pmet_GALNTg [Golgi apparatus] → H+ [Golgi apparatus] + Tn-antigen [Golgi apparatus] + UDP [Golgi apparatus]
   Genes: GALNT2

40. Galnac Transferase, Golgi Apparatus (No8) (GALNTgNo8)
   8.0051e-05 prot_Q8IUC8 [extracellular] + pmet_GALNTg [Golgi apparatus] → H+ [Golgi apparatus] + Tn-antigen [Golgi apparatus] + UDP [Golgi apparatus]
   Genes: GALNT13

41. Galnac Transferase, Golgi Apparatus (No9) (GALNTgNo9)
   8.0051e-05 prot_Q96FL9 [extracellular] + pmet_GALNTg [Golgi apparatus] → H+ [Golgi apparatus] + Tn-antigen [Golgi apparatus] + UDP [Golgi apparatus]
   Genes: GALNT14

42. Galnac Transferase, Golgi Apparatus (No10) (GALNTgNo10)
   8.0051e-05 prot_Q86SR1 [extracellular] + pmet_GALNTg [Golgi apparatus] → H+ [Golgi apparatus] + Tn-antigen [Golgi apparatus] + UDP [Golgi apparatus]
   Genes: GALNT10

43. Galnac Transferase, Golgi Apparatus (No11) (GALNTgNo11)
   8.0051e-05 prot_Q8NCW6 [extracellular] + pmet_GALNTg [Golgi apparatus] → H+ [Golgi apparatus] + Tn-antigen [Golgi apparatus] + UDP [Golgi apparatus]
   Genes: GALNT11

44. Galnac Transferase, Golgi Apparatus (No12) (GALNTgNo12)
   8.0051e-05 prot_Q8N4A0 [extracellular] + pmet_GALNTg [Golgi apparatus] → H+ [Golgi apparatus] + Tn-antigen [Golgi apparatus] + UDP [Golgi apparatus]
   Genes: GALNT4